ecoli_k12-draft (kshitijtandon/fisabio-gapseq-workshop): long chain fatty acid ester synthesis (engineered)
Organism: an organism or community that the file does not name
34 reactions and 8 genes.

1. pyruvate:thiamin diphosphate acetaldehydetransferase (decarboxylating), EC 1.2.4.1
   H+ + Pyruvate + TPP => CO2 + 2-Hydroxyethyl-ThPP  (cytosol)
   Genes: NP_414620.1 and NP_414656.1 and (NP_415040.1 or NP_415392.1 or NP_418127.1 or YP_025294.2)

2. Butanoate:CoA ligase (AMP-forming), EC 6.2.1.2, 6.2.1.3
   ATP + CoA + Butyrate => PPi + H+ + AMP + Butyryl-CoA  (cytosol)
   Genes: NP_414579.4 or NP_416319.1

3. Palmitate:CoA ligase (AMP-forming), EC 6.2.1.2, 6.2.1.3
   ATP + CoA + Palmitate => PPi + H+ + AMP + Palmitoyl-CoA  (cytosol)
   Genes: NP_414579.4 or NP_416319.1

4. FACOAL140(ISO), EC 6.2.1.2, 6.2.1.3
   ATP + CoA + fa1 => PPi + AMP + fa1coa  (cytosol)
   Genes: NP_414579.4 or NP_416319.1

5. FACOAL150(anteiso), EC 6.2.1.2, 6.2.1.3
   ATP + CoA + fa4 => PPi + AMP + fa4coa  (cytosol)
   Genes: NP_414579.4 or NP_416319.1

6. FACOAL150(ISO), EC 6.2.1.2, 6.2.1.3
   ATP + CoA + fa3 => PPi + AMP + fa3coa  (cytosol)
   Genes: NP_414579.4 or NP_416319.1

7. FACOAL160(ISO), EC 6.2.1.2, 6.2.1.3
   ATP + CoA + fa6 => PPi + AMP + fa6coa  (cytosol)
   Genes: NP_414579.4 or NP_416319.1

8. FACOAL170(anteiso), EC 6.2.1.2, 6.2.1.3
   ATP + CoA + fa12 => PPi + AMP + fa12coa  (cytosol)
   Genes: NP_414579.4 or NP_416319.1

9. FACOAL170(ISO), EC 6.2.1.2, 6.2.1.3
   ATP + CoA + fa11 => PPi + AMP + fa11coa  (cytosol)
   Genes: NP_414579.4 or NP_416319.1

10. acyl-coenzyme A ligase, EC 6.2.1.2, 6.2.1.3
   ATP + CoA + Myristic acid => PPi + H+ + AMP + Myristoyl-CoA  (cytosol)
   Genes: NP_414579.4 or NP_416319.1

11. fatty-acid-CoA ligase (decanoate transport via vectoral Co-A coupling), EC 6.2.1.2, 6.2.1.3
   ATP [cytosol] + CoA [cytosol] + H+ [extracellular space] + Decanoate [extracellular space] => PPi [cytosol] + 2 H+ [cytosol] + AMP [cytosol] + Decanoyl-CoA [cytosol]
   Genes: NP_414579.4 or NP_416319.1

12. fatty-acid-CoA ligase (dodecanoate transport via vectoral Co-A coupling), EC 6.2.1.2, 6.2.1.3
   ATP [cytosol] + CoA [cytosol] + H+ [extracellular space] + ddca [extracellular space] => PPi [cytosol] + 2 H+ [cytosol] + AMP [cytosol] + Lauroyl-CoA [cytosol]
   Genes: NP_414579.4 or NP_416319.1

13. fatty-acid-CoA ligase (tetradecanoate transport via vectoral Co-A coupling), EC 6.2.1.2, 6.2.1.3
   ATP [cytosol] + CoA [cytosol] + H+ [extracellular space] + Myristic acid [extracellular space] => PPi [cytosol] + 2 H+ [cytosol] + AMP [cytosol] + Myristoyl-CoA [cytosol]
   Genes: NP_414579.4 or NP_416319.1

14. fatty-acid-CoA ligase (tetradecenoate transport via vectoral Co-A coupling), EC 6.2.1.2, 6.2.1.3
   ATP [cytosol] + CoA [cytosol] + H+ [extracellular space] + tetradecenoate [extracellular space] => PPi [cytosol] + H+ [cytosol] + AMP [cytosol] + Tetradecenoyl-CoA [cytosol]
   Genes: NP_414579.4 or NP_416319.1

15. fatty-acid-CoA ligase (hexadecanoate transport via vectoral Co-A coupling), EC 6.2.1.2, 6.2.1.3
   ATP [cytosol] + CoA [cytosol] + H+ [extracellular space] + Palmitate [extracellular space] => PPi [cytosol] + 2 H+ [cytosol] + AMP [cytosol] + Palmitoyl-CoA [cytosol]
   Genes: NP_414579.4 or NP_416319.1

16. fatty-acid-CoA ligase (hexadecenoate transport via vectoral Co-A coupling), EC 6.2.1.2, 6.2.1.3
   ATP [cytosol] + CoA [cytosol] + H+ [extracellular space] + hexadecenoate [extracellular space] => PPi [cytosol] + H+ [cytosol] + AMP [cytosol] + Hexadecenoyl-CoA [cytosol]
   Genes: NP_414579.4 or NP_416319.1

17. fatty-acid-CoA ligase (octadecanoate transport via vectoral Co-A coupling), EC 6.2.1.2, 6.2.1.3
   ATP [cytosol] + CoA [cytosol] + H+ [extracellular space] + ocdca [extracellular space] => PPi [cytosol] + 2 H+ [cytosol] + AMP [cytosol] + strcoa [cytosol]
   Genes: NP_414579.4 or NP_416319.1

18. fatty-acid-CoA ligase (octadecenoate transport via vectoral Co-A coupling), EC 6.2.1.2, 6.2.1.3
   ATP [cytosol] + CoA [cytosol] + H+ [extracellular space] + octadecenoate [extracellular space] => PPi [cytosol] + H+ [cytosol] + AMP [cytosol] + Octadecenoyl-CoA [cytosol]
   Genes: NP_414579.4 or NP_416319.1

19. fatty-acid-CoA ligase (hexanoate transport via vectoral Co-A coupling), EC 6.2.1.2, 6.2.1.3
   ATP [cytosol] + CoA [cytosol] + H+ [extracellular space] + Hexanoate [extracellular space] => PPi [cytosol] + 2 H+ [cytosol] + AMP [cytosol] + Hexanoyl-CoA [cytosol]
   Genes: NP_414579.4 or NP_416319.1

20. fatty-acid-CoA ligase (octanoate transport via vectoral Co-A coupling), EC 6.2.1.2, 6.2.1.3
   ATP [cytosol] + CoA [cytosol] + H+ [extracellular space] + octanoate [extracellular space] => PPi [cytosol] + 2 H+ [cytosol] + AMP [cytosol] + Octanoyl-CoA [cytosol]
   Genes: NP_414579.4 or NP_416319.1

21. octanoyl-CoA ligase, EC 6.2.1.2, 6.2.1.3
   ATP + CoA + octanoate => PPi + H+ + AMP + Octanoyl-CoA  (cytosol)
   Genes: NP_414579.4 or NP_416319.1

22. fatty-acid--CoA ligase (octadecynoate), EC 6.2.1.2, 6.2.1.3
   ATP + CoA + octadecynoate => PPi + AMP + Octadecynoyl-CoA  (cytosol)
   Genes: NP_414579.4 or NP_416319.1

23. acyl-coenzyme A ligase, EC 6.2.1.2, 6.2.1.3
   ATP + CoA + ocdca => PPi + H+ + AMP + strcoa  (cytosol)
   Genes: NP_414579.4 or NP_416319.1

24. acyl-coenzyme A ligase, EC 6.2.1.2, 6.2.1.3
   ATP + CoA + ddca => PPi + H+ + AMP + Lauroyl-CoA  (cytosol)
   Genes: NP_414579.4 or NP_416319.1

25. fatty-acid--CoA ligase (decanoate), peroxisomal, EC 6.2.1.2, 6.2.1.3
   ATP + CoA + Decanoate => PPi + H+ + AMP + Decanoyl-CoA  (cytosol)
   Genes: NP_414579.4 or NP_416319.1

26. fatty-acid--CoA ligase (Iso-C16:1), EC 6.2.1.2, 6.2.1.3
   ATP + CoA + Fatty acid (Iso-C16:1) <=> PPi + H+ + AMP + Iso-C16:1 CoA  (cytosol)
   Genes: NP_414579.4 or NP_416319.1

27. fatty-acid--CoA ligase (anteiso-C17:1), EC 6.2.1.2, 6.2.1.3
   ATP + CoA + Fatty acid (Anteiso-C17:1) <=> PPi + H+ + AMP + Anteiso-C17:1 CoA  (cytosol)
   Genes: NP_414579.4 or NP_416319.1

28. fatty-acid--CoA ligase (Iso-C17:1), EC 6.2.1.2, 6.2.1.3
   ATP + CoA + Fatty acid (Iso-C17:1) <=> PPi + H+ + AMP + Iso-C17:1 CoA  (cytosol)
   Genes: NP_414579.4 or NP_416319.1

29. fatty-acid--CoA ligase (Iso-C14:0), EC 6.2.1.2, 6.2.1.3
   ATP + CoA + fa1 => PPi + AMP + Iso-C14:0 CoA  (cytosol)
   Genes: NP_414579.4 or NP_416319.1

30. fatty-acid--CoA ligase (anteiso-C15:0), EC 6.2.1.2, 6.2.1.3
   ATP + CoA + fa4 => PPi + AMP + Anteiso-C15:0 CoA  (cytosol)
   Genes: NP_414579.4 or NP_416319.1

31. fatty-acid--CoA ligase (Iso-C15:0), EC 6.2.1.2, 6.2.1.3
   ATP + CoA + fa3 => PPi + AMP + Iso-C15:0 CoA  (cytosol)
   Genes: NP_414579.4 or NP_416319.1

32. fatty-acid--CoA ligase (Iso-C16:0), EC 6.2.1.2, 6.2.1.3
   ATP + CoA + fa6 => PPi + AMP + Iso-C16:0 CoA  (cytosol)
   Genes: NP_414579.4 or NP_416319.1

33. fatty-acid--CoA ligase (Iso-C17:0), EC 6.2.1.2, 6.2.1.3
   ATP + CoA + fa11 => PPi + AMP + Iso-C17:0 CoA  (cytosol)
   Genes: NP_414579.4 or NP_416319.1

34. acyl coa transferase (c18:1(c9)), EC 6.2.1.2, 6.2.1.3
   ATP + CoA + Oleate => PPi + H+ + AMP + cis-octadec-9-enoyl-coa  (cytosol)
   Genes: NP_414579.4 or NP_416319.1

Genes: NP_414620.1, NP_414656.1, NP_415040.1, NP_415392.1, NP_418127.1, YP_025294.2, NP_414579.4, NP_416319.1